blankName (QuantitativeBiology/ai-hackathon-humangem): Phosphatidylinositol phosphate metabolism
Organism: Homo sapiens
20 reactions and 22 genes.

- dolichyl-phosphate-D-mannose + gpi heparan sulfate -> dolichyl-phosphate + H+ + Mannosyl-3-(Phosphoethanolaminyl-Mannosyl)-Glucosaminyl-Acylphosphatidylinositol (M4A) in the endoplasmic reticulum. H8 Mannosyltransferase, Endoplasmic Reticulum, encoded by PIGZ. PMID 15208306.
- dolichyl-phosphate-D-mannose + gpi heparan sulfate -> dolichyl-phosphate + H+ + Mannosyl-3-(Phosphoethanolaminyl-Mannosyl)-Glucosaminyl-Acylphosphatidylinositol (M4A)) in the endoplasmic reticulum. H8 Mannosyltransferase, Endoplasmic Reticulum, encoded by PIGZ. PMID 15208306.
- glycophosphatidylinositol-(GPI)-anchored-protein-precursor + Mannosyl-3-(Phosphoethanolaminyl-Mannosyl)-Glucosaminyl-Acylphosphatidylinositol (M4A)) -> gpi_sig + Mannosyl-3-(Phosphoethanolaminyl-Mannosyl)-Glucosaminyl-Acylphosphatidylinositol-Protein (M4A) in the endoplasmic reticulum. M4A Transamidase, Endoplasmic Reticulum (EC 1.4.3.14), encoded by PIGS and PIGU and PIGK and GPAA1. PMID 10727241, 11483512, 12802054, 15208306, 9356492, 9468317.
- mem2emgacpail heparan sulfate + PE-LD pool -> 1,2-diacylglycerol-LD-PE pool + Mannosyl-3-(Phosphoethanolaminyl-Mannosyl)-Glucosaminyl-Acylphosphatidylinositol (M4A)) in the endoplasmic reticulum. M4B Phosphoethanolaminyl Transferase, Endoplasmic Reticulum, encoded by PIGF and PIGG. PMID 15208306, 15632136.
- H2O + phosphatidylinositol-4,5-bisphosphate <-> 1-phosphatidyl-1D-myo-inositol-5-phosphate + Pi in the nucleus. Phosphatidylinositol-3,4-Bisphosphate 4-Phosphatase (EC 3.1.3.66), no gene assigned. PMID 11756679, 7556092, 7567999, 9295334, 9356448.
- 1-phosphatidyl-1D-myo-inositol-5-phosphate + H2O -> PI pool + Pi in the nucleus. Phosphatidylinositol-3,4,5-Trisphosphate 3-Phosphatase (EC 3.1.3.67), no gene assigned. PMID 7556092, 9367831.
- 1-phosphatidyl-1D-myo-inositol-5-phosphate + ATP -> ADP + H+ + phosphatidylinositol-3,5-bisphosphate in the nucleus. Phosphatidylinositol 3-Kinase (EC 2.7.1.137), encoded by (PIK3C2A and PIK3C2B) or PIK3C2G. PMID 10358929, 11493657, 9043658, 9211928.
- 1-phosphatidyl-1D-myo-inositol-5-phosphate + ATP -> ADP + H+ + phosphatidylinositol-4,5-bisphosphate in the Golgi apparatus. 1-Phosphatidylinositol 4-Kinase (EC 2.7.1.67), encoded by PI4KB or PI4KA. PMID 10358929, 11493657, 7961848, 9211928.
- 1-phosphatidyl-1D-myo-inositol-5-phosphate + ATP -> ADP + H+ + phosphatidylinositol-4,5-bisphosphate in the endoplasmic reticulum. Phosphatidylinositol 3-Kinase (EC 2.7.1.137), encoded by PI4KB or PI4KA. PMID 10358929, 11493657, 9043658, 9211928.
- ATP + 1-phosphatidyl-1D-myo-inositol-3-phosphate -> ADP + H+ + phosphatidylinositol-3,5-bisphosphate in the Golgi apparatus. 1-Phosphatidylinositol-4-Phosphate 5-Kinase (EC 2.7.1.68), encoded by PIP5K1B or PIP5K1A or PIP5K1C. PMID 10231032, 10358929, 11493657, 9211928.
- ATP + phosphatidylinositol-3,5-bisphosphate -> ADP + H+ + phosphatidylinositol-3,4,5-trisphosphate in the Golgi apparatus. 1-Phosphatidylinositol-4-Phosphate 5-Kinase (EC 2.7.1.68), encoded by PIP5K1B or PIP5K1A or PIP5K1C. PMID 10231032, 10358929, 11493657, 9211928.
- 1-phosphatidyl-1D-myo-inositol-3-phosphate + ATP -> ADP + H+ + phosphatidylinositol-3,5-bisphosphate in the nucleus. 1-Phosphatidylinositol-4-Phosphate 5-Kinase (EC 2.7.1.68), no gene assigned. PMID 10231032, 10358929, 11493657, 9211928.
- 1-phosphatidyl-1D-myo-inositol-3-phosphate + ATP -> ADP + H+ + phosphatidylinositol-3,5-bisphosphate in the endoplasmic reticulum. 1-Phosphatidylinositol-4-Phosphate 5-Kinase (EC 2.7.1.68), encoded by PIP4K2A or PIP4K2C or PIP4K2B. PMID 10231032, 10358929, 11493657, 9211928.
- ATP + phosphatidylinositol-3,5-bisphosphate -> ADP + H+ + phosphatidylinositol-3,4,5-trisphosphate in the endoplasmic reticulum. 1-Phosphatidylinositol-4-Phosphate 5-Kinase (EC 2.7.1.68), encoded by PIP4K2A or PIP4K2C or PIP4K2B. PMID 10231032, 10358929, 11493657, 9211928.
- H2O + phosphatidylinositol-3,4,5-trisphosphate <-> phosphatidylinositol-3,5-bisphosphate + Pi in the endoplasmic reticulum. Phosphatidylinositol-3,4,5-Trisphosphate 3-Phosphatase (EC 3.1.3.67), encoded by TPTE2. PMID 7556092.
- H2O + PI pool -> H+ + inositol + phosphatidate-LD-PI pool in the cytosol. Phospholipase D (EC 3.1.4.4), encoded by PLD2. PMID 3135804.
- H2O + PI pool -> H+ + inositol + phosphatidate-LD-PI pool in the Golgi apparatus. Phospholipase D (EC 3.1.4.4), encoded by PLD1. PMID 3135804.
- H2O + PI pool -> H+ + inositol + phosphatidate-LD-PI pool in the endoplasmic reticulum. Phospholipase D (EC 3.1.4.4), encoded by PLD1. PMID 3135804.
- H2O + phosphatidylinositol-4,5-bisphosphate <-> Pi + 1-phosphatidyl-1D-myo-inositol-5-phosphate in the mitochondria. Phosphatidylinositol-3,4-Bisphosphate 4-Phosphatase (EC 3.1.3.66), encoded by OXSM. PMID 11756679, 7556092, 7567999, 9295334, 9356448.
- ATP + 1-phosphatidyl-1D-myo-inositol-5-phosphate -> ADP + H+ + phosphatidylinositol-4,5-bisphosphate in the mitochondria. 1-Phosphatidylinositol 4-Kinase (EC 2.7.1.67), encoded by PI4KB or PI4KA. PMID 10358929, 11493657, 7961848, 9211928.